Cardiolipin Biosynthesis CL(a-13:0/18:0/18:2(9Z,11Z)/i-24:0) (SMP0696842)

Organism: Rattus norvegicus
Category: Metabolite Pathway / Metabolic
Propagated by homology from SMP0239603

Summary
Cardiolipin (CL) is an important component of the inner mitochondrial membrane where it constitutes about 20% of the total lipid composition. It is essential for the optimal function of numerous enzymes that are involved in mitochondrial energy metabolism (Wikipedia). Cardiolipin biosynthesis occurs mainly in the mitochondria, but there also exists an alternative synthesis route for CDP-diacylglycerol that takes place in the endoplasmic reticulum. This second route may supplement this pathway. All membrane-localized enzymes are coloured dark green in the image. First, dihydroxyacetone phosphate (or glycerone phosphate) from glycolysis is used by the cytosolic enzyme glycerol-3-phosphate dehydrogenase [NAD(+)] to synthesize sn-glycerol 3-phosphate. Second, the mitochondrial outer membrane enzyme glycerol-3-phosphate acyltransferase esterifies an acyl-group to the sn-1 position of sn-glycerol 3-phosphate to form 1-acyl-sn-glycerol 3-phosphate (lysophosphatidic acid or LPA). Third, the enzyme 1-acyl-sn-glycerol-3-phosphate acyltransferase converts LPA into phosphatidic acid (PA or 1,2-diacyl-sn-glycerol 3-phosphate) by esterifying an acyl-group to the sn-2 position of the glycerol backbone. PA is then transferred to the inner mitochondrial membrane to continue cardiolipin synthesis. Fourth, magnesium-dependent phosphatidate cytidylyltransferase catalyzes the conversion of PA into CDP-diacylglycerol. Fifth, CDP-diacylglycerol--glycerol-3-phosphate 3-phosphatidyltransferase synthesizes phosphatidylglycerophosphate (PGP). Sixth, phosphatidylglycerophosphatase and protein-tyrosine phosphatase dephosphorylates PGP to form phosphatidylglycerol (PG). Last, cardiolipin synthase catalyzes the synthesis of cardiolipin by transferring a phosphatidyl group from a second CDP-diacylglycerol to PG. It requires a divalent metal cation cofactor.

References
PMID 15057822, PMID 22673903, PMID 15489334, PMID 15632090